Glycine, serine and threonine metabolism in Ligilactobacillus equi DSM 15833 = JCM 10991
Subsystem of Lactobacillus equi DSM 15833 = JCM 10991 (Tjmoutinho/Lactobacillus), a genome-scale metabolic model of Ligilactobacillus equi DSM 15833 = JCM 10991. It holds 14 reactions and 18 genes.
The model file names no subsystems; reactions are grouped by the subsystem or pathway that their identifiers have in BiGG, VMH, KEGG or MetaCyc, so a group may be only a fragment of its pathway.

- ATP + L-Aspartate ⇌ ADP + 4-Phospho-L-aspartate in the cytosol. ATP:L-aspartate 4-phosphotransferase (EC 2.7.2.4), encoded by (1423740_._3_._peg_._341 or 1423740_._3_._peg_._698) or 1423740_._3_._peg_._412.
- NADPH + H+ + 4-Phospho-L-aspartate → NADP + Phosphate + L-Aspartate4-semialdehyde in the cytosol. L-Aspartate-4-semialdehyde:NADP+ oxidoreductase (phosphorylating) (EC 1.2.1.11), encoded by 1423740_._3_._peg_._1947 or 1423740_._3_._peg_._1947.
- NAD + L-Homoserine ⇌ NADH + H+ + L-Aspartate4-semialdehyde in the cytosol. L-Homoserine:NAD+ oxidoreductase (EC 1.1.1.3), encoded by 1423740_._3_._peg_._544 or 1423740_._3_._peg_._544.
- NADP + L-Homoserine ⇌ NADPH + H+ + L-Aspartate4-semialdehyde in the cytosol. L-Homoserine:NADP+ oxidoreductase (EC 1.1.1.3), encoded by 1423740_._3_._peg_._544 or 1423740_._3_._peg_._544.
- ATP + Glycerate ⇌ ADP + H+ + 3-Phosphoglycerate in the cytosol. ATP:(R)-glycerate 3-phosphotransferase (EC 2.7.1.31), encoded by 1423740_._3_._peg_._1940 or 1423740_._3_._peg_._1052.
- NAD + 3-Phosphoglycerate ⇌ NADH + H+ + 3-Phosphonooxypyruvate in the cytosol. 3-Phospho-D-glycerate:NAD+ 2-oxidoreductase (EC 1.1.1.95), encoded by 1423740_._3_._peg_._1105 or 1423740_._3_._peg_._844.
- 2-Oxoglutarate + phosphoserine ⇌ L-Glutamate + 3-Phosphonooxypyruvate in the cytosol. 3-Phosphoserine:2-oxoglutarate aminotransferase (EC 2.6.1.52), encoded by 1423740_._3_._peg_._1106.
- ATP + L-Homoserine ⇌ ADP + H+ + O-Phospho-L-homoserine in the cytosol. ATP:L-homoserine O-phosphotransferase (EC 2.7.1.39), encoded by 1423740_._3_._peg_._543.
- H2O + O-Phospho-L-homoserine → Phosphate + L-Threonine in the cytosol. O-phospho-L-homoserine phosphate-lyase (adding water;L-threonine-forming) (EC 4.2.3.1, 4.2.99.2), encoded by 1423740_._3_._peg_._545.
- Glycine + L-Arginine ⇌ Ornithine + Glycocyamine in the cytosol. L-Arginine:glycine amidinotransferase (EC 2.1.4.1), encoded by 1423740_._3_._peg_._2129.
- NADP + Choline ⇌ NADPH + H+ + Betaine aldehyde in the cytosol. rxn12191 (EC 1.1.1.-, 1.1.1.1), encoded by 1423740_._3_._peg_._1536 or 1423740_._3_._peg_._1973 or 1423740_._3_._peg_._58.
- NAD + Choline ⇌ NADH + H+ + Betaine aldehyde in the cytosol. choline dehydrogenase (EC 1.1.1.1), encoded by 1423740_._3_._peg_._1536 or 1423740_._3_._peg_._1973 or 1423740_._3_._peg_._58.
- Tetrahydrofolate + S-Aminomethyldihydrolipoylprotein → NH3 + 5-10-Methylenetetrahydrofolate + Dihydrolipolprotein in the cytosol. S-aminomethyldihydrolipoylprotein:(6S)-tetrahydrofolate aminomethyltransferase (ammonia-forming) (EC 2.1.2.10), encoded by 1423740_._3_._peg_._1037.
- H2O + Cystathionine → NH3 + L-Cysteine + 2-Oxobutyrate in the cytosol. L-cystathionine cysteine-lyase (deaminating; 2-oxobutanoate-forming) (EC 4.4.1.1), encoded by 1423740_._3_._peg_._541.

Genes: 1423740_._3_._peg_._341, 1423740_._3_._peg_._698, 1423740_._3_._peg_._412, 1423740_._3_._peg_._1940, 1423740_._3_._peg_._1052, 1423740_._3_._peg_._544, 1423740_._3_._peg_._1947, 1423740_._3_._peg_._543, 1423740_._3_._peg_._2129, 1423740_._3_._peg_._1536, 1423740_._3_._peg_._1973, 1423740_._3_._peg_._58, 1423740_._3_._peg_._545, 1423740_._3_._peg_._1105, 1423740_._3_._peg_._844, 1423740_._3_._peg_._1037, 1423740_._3_._peg_._541, 1423740_._3_._peg_._1106